A KEGG organism pathway
Organism: Staphylococcus aureus subsp. aureus ST228/10388 (MRSA) (Prokaryotes > Bacteria > Bacilli > Staphylococcus)
The steps and any description are KEGG's general ones. This genome's genes are matched to them by orthology.

[Reaction sequence 1]
Step 1: beta-D-Glucose 6-phosphate => D-Glucono-1,5-lactone 6-phosphate. beta-D-Glucose 6-phosphate + NADP+ <=> D-Glucono-1,5-lactone 6-phosphate + NADPH + H+ (R02736, EC 1.1.1.363, 1.1.1.49). Catalysed by glucose-6-phosphate 1-dehydrogenase: SAI1T1_2010930. Alternatively: beta-D-Glucose 6-phosphate + NAD+ <=> D-Glucono-1,5-lactone 6-phosphate + NADH + H+ (R10907, EC 1.1.1.363). Catalysed by glucose-6-phosphate 1-dehydrogenase: SAI1T1_2010930.
Step 2: D-Glucono-1,5-lactone 6-phosphate => 6-Phospho-D-gluconate. D-Glucono-1,5-lactone 6-phosphate + H2O <=> 6-Phospho-D-gluconate (R02035, EC 3.1.1.31). Catalysed by 6-phosphogluconolactonase: SAI1T1_2014590.
Step 3: 6-Phospho-D-gluconate => D-Ribulose 5-phosphate. 6-Phospho-D-gluconate + NADP+ <=> D-Ribulose 5-phosphate + CO2 + NADPH + H+ (R01528, EC 1.1.1.44). Catalysed by 6-phosphogluconate dehydrogenase: gnd (SAI1T1_2010980). Alternatively: 6-Phospho-D-gluconate + NAD+ <=> D-Ribulose 5-phosphate + CO2 + NADH + H+ (R10221, EC 1.1.1.343). Catalysed by 6-phosphogluconate dehydrogenase: gnd.
Step 4: D-Ribulose 5-phosphate <=> D-Xylulose 5-phosphate (R01529, EC 5.1.3.1). Catalysed by ribulose-phosphate 3-epimerase: cfxE (SAI1T1_2008710).
Step 5: From the product of step 3: D-Ribulose 5-phosphate <=> D-Ribose 5-phosphate. D-Ribose 5-phosphate <=> D-Ribulose 5-phosphate (R01056, EC 5.3.1.6). Catalysed by ribose 5-phosphate isomerase A: rpiA (SAI1T1_2017290).
Step 6: D-Ribose 5-phosphate + D-Xylulose 5-phosphate <=> Sedoheptulose 7-phosphate + D-Glyceraldehyde 3-phosphate. Sedoheptulose 7-phosphate + D-Glyceraldehyde 3-phosphate <=> D-Ribose 5-phosphate + D-Xylulose 5-phosphate (R01641, EC 2.2.1.1). Catalysed by transketolase: tktA (SAI1T1_2009630).
Step 7: Sedoheptulose 7-phosphate + D-Glyceraldehyde 3-phosphate <=> D-Erythrose 4-phosphate + D-Fructose 6-phosphate (R08575, EC 2.2.1.2). Catalysed by transaldolase: SAI1T1_2013070.
Step 8: D-Erythrose 4-phosphate + D-Xylulose 5-phosphate <=> D-Fructose 6-phosphate + D-Glyceraldehyde 3-phosphate. D-Fructose 6-phosphate + D-Glyceraldehyde 3-phosphate <=> D-Erythrose 4-phosphate + D-Xylulose 5-phosphate (R01067, EC 2.2.1.1). Catalysed by transketolase: tktA.
Step 9: D-Fructose 6-phosphate <=> alpha-D-Glucose 6-phosphate. alpha-D-Glucose 6-phosphate <=> D-Fructose 6-phosphate (R13199, EC 5.3.1.9). Catalysed by glucose-6-phosphate isomerase: SAI1T1_2006730.
Step 10: alpha-D-Glucose 6-phosphate <=> beta-D-Glucose 6-phosphate (R02739, EC 5.3.1.9). Catalysed by glucose-6-phosphate isomerase: SAI1T1_2006730.

[Reaction sequence 2]
Step 1: D-Ribulose 5-phosphate + Formaldehyde <=> D-arabino-Hex-3-ulose 6-phosphate (R05338, EC 4.1.2.43). Catalysed by 3-hexulose-6-phosphate synthase: SAI1T1_2004400.
Step 2: D-arabino-Hex-3-ulose 6-phosphate <=> D-Fructose 6-phosphate (R05339, EC 5.3.1.27). Catalysed by 6-phospho-3-hexuloisomerase: SAI1T1_2004410.
Step 3: D-Fructose 6-phosphate => D-Fructose 1,6-bisphosphate. ATP + D-Fructose 6-phosphate <=> ADP + D-Fructose 1,6-bisphosphate (R00756, EC 2.7.1.11). Catalysed by 6-phosphofructokinase 1: pfkA (SAI1T1_2012380).
Step 4: D-Fructose 1,6-bisphosphate <=> D-Glyceraldehyde 3-phosphate. D-Fructose 1,6-bisphosphate <=> Glycerone phosphate + D-Glyceraldehyde 3-phosphate (R01068, EC 4.1.2.13). Catalysed by fructose-bisphosphate aldolase, class I: fda (SAI1T1_2019460); fructose-bisphosphate aldolase, class II: SAI1T1_2015650.

[Further reactions]
  D-Ribose 5-phosphate <=> 5-Phospho-alpha-D-ribose 1-diphosphate. ATP + D-Ribose 5-phosphate <=> AMP + 5-Phospho-alpha-D-ribose 1-diphosphate (R01049, EC 2.7.6.1). Catalysed by ribose-phosphate pyrophosphokinase: prs (SAI1T1_2003710).
  D-Fructose 1,6-bisphosphate => D-Fructose 6-phosphate. D-Fructose 1,6-bisphosphate + H2O <=> D-Fructose 6-phosphate + Orthophosphate (R00762, EC 3.1.3.11). Catalysed by fructose-1,6-bisphosphatase III: fbp (SAI1T1_2018730).
  alpha-D-Glucose 6-phosphate <=> beta-D-Fructose 6-phosphate (R02740, EC 5.3.1.9). Catalysed by glucose-6-phosphate isomerase: SAI1T1_2006730.
  D-Gluconic acid => 6-Phospho-D-gluconate. ATP + D-Gluconic acid <=> ADP + 6-Phospho-D-gluconate (R01737, EC 2.7.1.12). Catalysed by gluconokinase: gntK (SAI1T1_2018630).
  D-Ribose <=> D-Ribose 5-phosphate. ATP + D-Ribose <=> ADP + D-Ribose 5-phosphate (R01051, EC 2.7.1.15). Catalysed by ribokinase: rbsK (SAI1T1_2002080).
  alpha-D-Ribose 1-phosphate <=> D-Ribose 5-phosphate (R01057, EC 5.4.2.2, 5.4.2.7). Catalysed by phosphoglucomutase: SAI1T1_2018550; phosphopentomutase: drm (SAI1T1_2000940).
  2-Deoxy-D-ribose 1-phosphate <=> 2-Deoxy-D-ribose 5-phosphate (R02749, EC 5.4.2.7). Catalysed by phosphopentomutase: drm.
  2-Deoxy-D-ribose 5-phosphate <=> D-Glyceraldehyde 3-phosphate. 2-Deoxy-D-ribose 5-phosphate <=> D-Glyceraldehyde 3-phosphate + Acetaldehyde (R01066, EC 4.1.2.4). Catalysed by deoxyribose-phosphate aldolase: deoC1 (SAI1T1_2000930), deoC2 (SAI1T1_2015760).
  Deoxyribose <=> 2-Deoxy-D-ribose 5-phosphate. 2-Deoxy-D-ribose 5-phosphate + ADP <=> Deoxyribose + ATP (R02750, EC 2.7.1.15). Catalysed by ribokinase: rbsK.

The pathway described above: Pentose phosphate pathway - Staphylococcus aureus subsp. aureus ST228/10388 (MRSA)
KEGG pathway saut00030
Class: Metabolism > Carbohydrate metabolism

[Modules complete in this genome]
  Formaldehyde assimilation, ribulose monophosphate pathway (M00345)
  Pentose phosphate pathway (Pentose phosphate cycle) (M00004)
  PRPP biosynthesis, ribose-5P => PRPP (M00005)
  Pentose phosphate pathway, oxidative phase, glucose-6P => ribulose-5P (M00006)
  Pentose phosphate pathway, non-oxidative phase, fructose-6P => ribose-5P (M00007)
  Pentose phosphate pathway, archaea, fructose-6P => ribose-5P (M00580)
